AGORA2 Staphylococcus aureus 3957: Glutathione metabolism
Organism: Staphylococcus aureus 3957
6 reactions and 4 genes.

reaction | equation | compartment | EC | gene rule | PMID
(5-Glutamyl)-peptide:amino-acid 5-glutamyltransferase | L-3-Cyanoalanine + L-glutamate + H+ <-> gamma-Glutamyl-beta-cyanoalanine + H2O | cytosol | 2.3.2.2 | G348_RS0112590 | -
(5-Glutamyl)-peptide:amino-acid 5-glutamyltransferase | L-3-Cyanoalanine + L-glutamate + 2 H+ -> gamma-Glutamyl-3-aminopropiononitrile + CO2 + H2O | cytosol | 2.3.2.2 | G348_RS0112590 | -
Alanyl Aminopeptidase (Cys-Gly) | L-cysteinylglycine + H2O -> L-cysteine + Glycine | cytosol | 3.4.11.1, 3.4.11.2, 3.4.11.23, 3.4.13.-, 3.4.13.18 | G348_RS0103870 or G348_RS0108335 or G348_RS0103150 | -
Gamma-Glutamylcysteine Synthetase | ATP + L-cysteine + L-glutamate -> ADP + gamma-L-Glutamyl-L-cysteine + H+ + phosphate | cytosol | 6.3.2.2 | - | -
Glutathione Synthetase | ATP + gamma-L-Glutamyl-L-cysteine + Glycine -> ADP + Reduced glutathione + H+ + phosphate | cytosol | 6.3.2.3 | - | -
Gamma-glutamyltransferase | L-cysteinylglycine + L-glutamate -> Reduced glutathione + H2O | cytosol | 2.3.2.2 | G348_RS0112590 | -

Genes: G348_RS0112590, G348_RS0103870, G348_RS0108335, G348_RS0103150